A KEGG organism pathway
Organism: Flavobacterium oryzagri (Prokaryotes > Bacteria > Bacteroidota > Flavobacterium)
Genes are placed on KEGG's reference pathway by orthology. The organism may not use every step.
Only part of this genome's gene assignments is listed here.

[Reaction sequence 1]
(1) Dimethylallyl diphosphate + Isopentenyl diphosphate <=> Geranyl diphosphate. Dimethylallyl diphosphate + Isopentenyl diphosphate <=> Diphosphate + Geranyl diphosphate (R01658, EC 2.5.1.1). Catalysed by geranylgeranyl diphosphate synthase, type II: SCB73_08075.
(2) Geranyl diphosphate + Isopentenyl diphosphate <=> trans,trans-Farnesyl diphosphate. Geranyl diphosphate + Isopentenyl diphosphate <=> Diphosphate + trans,trans-Farnesyl diphosphate (R02003, EC 2.5.1.10). Catalysed by geranylgeranyl diphosphate synthase, type II: SCB73_08075.
(3) trans,trans-Farnesyl diphosphate + Isopentenyl diphosphate <=> Geranylgeranyl diphosphate. trans,trans-Farnesyl diphosphate + Isopentenyl diphosphate <=> Diphosphate + Geranylgeranyl diphosphate (R02061, EC 2.5.1.29). Catalysed by geranylgeranyl diphosphate synthase, type II: SCB73_08075.

[Further reactions]
D-erythro-1-(Imidazol-4-yl)glycerol 3-phosphate <=> 3-(Imidazol-4-yl)-2-oxopropyl phosphate. D-erythro-1-(Imidazol-4-yl)glycerol 3-phosphate <=> 3-(Imidazol-4-yl)-2-oxopropyl phosphate + H2O (R03457, EC 4.2.1.19). Catalysed by imidazoleglycerol-phosphate dehydratase / histidinol-phosphatase: hisB (SCB73_17140).
3-(Imidazol-4-yl)-2-oxopropyl phosphate <=> L-Histidinol phosphate. L-Histidinol phosphate + 2-Oxoglutarate <=> 3-(Imidazol-4-yl)-2-oxopropyl phosphate + L-Glutamate (R03243, EC 2.6.1.9). Catalysed by histidinol-phosphate aminotransferase: hisC (SCB73_17135).
L-Histidinol phosphate <=> L-Histidinol. L-Histidinol phosphate + H2O <=> L-Histidinol + Orthophosphate (R03013, EC 3.1.3.15). Catalysed by imidazoleglycerol-phosphate dehydratase / histidinol-phosphatase: hisB.
L-Histidinol <=> L-Histidinal. L-Histidinol + NAD+ <=> L-Histidinal + NADH + H+ (R03012, EC 1.1.1.23). Catalysed by histidinol dehydrogenase: hisD (SCB73_17130).
L-Histidinal <=> L-Histidine. L-Histidinal + H2O + NAD+ <=> L-Histidine + NADH + H+ (R01163, EC 1.1.1.23). Catalysed by histidinol dehydrogenase: hisD.
L-Glutamate <=> L-Glutamyl-tRNA(Glu). tRNA(Glu) + L-Glutamate + ATP <=> L-Glutamyl-tRNA(Glu) + Diphosphate + AMP (R05578, EC 6.1.1.17). Catalysed by glutamyl-tRNA synthetase: gltX (SCB73_06775).
L-Glutamyl-tRNA(Glu) <=> (S)-4-Amino-5-oxopentanoate. L-Glutamyl-tRNA(Glu) + NADPH + H+ <=> (S)-4-Amino-5-oxopentanoate + tRNA(Glu) + NADP+ (R04109, EC 1.2.1.70). Catalysed by glutamyl-tRNA reductase: hemA (SCB73_06485), hemA (SCB73_16730).
Uroporphyrinogen III <=> Coproporphyrinogen III. Uroporphyrinogen III <=> Coproporphyrinogen III + 4 CO2 (R03197, EC 4.1.1.37). Catalysed by uroporphyrinogen decarboxylase: hemE (SCB73_06500).
Coproporphyrinogen III <=> Protoporphyrinogen IX. Coproporphyrinogen III + Oxygen <=> Protoporphyrinogen IX + 2 CO2 + 2 H2O (R03220, EC 1.3.3.3). Catalysed by coproporphyrinogen III oxidase: hemF (SCB73_06515).
Glycine <=> Ammonia. Glycine + Tetrahydrofolate + NAD+ <=> 5,10-Methylenetetrahydrofolate + Ammonia + CO2 + NADH + H+ (R01221, EC 1.4.1.27). Catalysed by dihydrolipoyl dehydrogenase: lpdA (SCB73_12215), lpdA (SCB73_21135); glycine cleavage system T protein (aminomethyltransferase): gcvT (SCB73_14520).
GTP <=> 2,5-Diamino-6-(5-phospho-D-ribosylamino)pyrimidin-4(3H)-one. GTP + 4 H2O <=> Formate + 2,5-Diamino-6-(5-phospho-D-ribosylamino)pyrimidin-4(3H)-one + 2 Orthophosphate (R00425, EC 3.5.4.25). Catalysed by 3,4-dihydroxy 2-butanone 4-phosphate synthase / GTP cyclohydrolase II: ribB (SCB73_12085).
D-Ribulose 5-phosphate <=> L-3,4-Dihydroxybutan-2-one 4-phosphate. D-Ribulose 5-phosphate <=> L-3,4-Dihydroxybutan-2-one 4-phosphate + Formate (R07281, EC 4.1.99.12). Catalysed by 3,4-dihydroxy 2-butanone 4-phosphate synthase / GTP cyclohydrolase II: ribB.
3,4-Dihydroxy-L-phenylalanine <=> 4,5-seco-Dopa. 3,4-Dihydroxy-L-phenylalanine + Oxygen <=> 4,5-seco-Dopa (R08836, EC 1.13.11.-). Catalysed by 4,5-DOPA dioxygenase extradiol: ygiD (SCB73_20290).
L-Methionine <=> S-Adenosyl-L-methionine. Orthophosphate + Diphosphate + S-Adenosyl-L-methionine <=> ATP + L-Methionine + H2O (R00177, EC 2.5.1.6). Catalysed by S-adenosylmethionine synthetase: metK (SCB73_09265).
2-Dehydro-3-deoxy-D-arabino-heptonate 7-phosphate <=> 3-Dehydroquinate. 2-Dehydro-3-deoxy-D-arabino-heptonate 7-phosphate <=> 3-Dehydroquinate + Orthophosphate (R03083, EC 4.2.3.4). Catalysed by 3-dehydroquinate synthase: aroB (SCB73_17530).
L-Glutamine <=> Carbamoyl phosphate. 2 ATP + L-Glutamine + HCO3- + H2O <=> 2 ADP + Orthophosphate + L-Glutamate + Carbamoyl phosphate (R00575, EC 6.3.5.5). Catalysed by carbamoyl-phosphate synthase large subunit: carB (SCB73_02525); carbamoyl-phosphate synthase small subunit: carA (SCB73_03995).
L-Aspartate <=> beta-Alanine. L-Aspartate <=> beta-Alanine + CO2 (R00489, EC 4.1.1.11). Catalysed by aspartate 1-decarboxylase: panD (SCB73_06005).
Phenylpyruvate <=> L-Phenylalanine. L-Phenylalanine + 2-Oxoglutarate <=> Phenylpyruvate + L-Glutamate (R00694, EC 2.6.1.9). Catalysed by histidinol-phosphate aminotransferase: hisC.
(2R,3S)-3-Isopropylmalate <=> (2S)-2-Isopropyl-3-oxosuccinate. (2R,3S)-3-Isopropylmalate + NAD+ <=> (2S)-2-Isopropyl-3-oxosuccinate + NADH + H+ (R04426, EC 1.1.1.85). Catalysed by 3-isopropylmalate dehydrogenase: leuB (SCB73_08330).
Acetyl-CoA <=> Malonyl-CoA. ATP + Acetyl-CoA + HCO3- <=> ADP + Orthophosphate + Malonyl-CoA (R00742, EC 6.4.1.2). Catalysed by acetyl-CoA carboxylase, biotin carboxylase subunit: accC (SCB73_05305); acetyl-CoA carboxylase carboxyl transferase subunit beta: accD (SCB73_09145).
Acetate <=> Acetyl-CoA. ATP + Acetate + CoA <=> AMP + Diphosphate + Acetyl-CoA (R00235, EC 6.2.1.1). Catalysed by acetyl-CoA synthetase: acs (SCB73_17220).
Pyruvate <=> Phosphoenolpyruvate. ATP + Pyruvate <=> ADP + Phosphoenolpyruvate (R00200, EC 2.7.1.40). Catalysed by pyruvate kinase: pyk (SCB73_07515).
Pyruvate <=> Acetyl-CoA. Pyruvate + CoA + NAD+ <=> Acetyl-CoA + CO2 + NADH + H+ (R00209, EC 1.2.1.104). Catalysed by dihydrolipoyl dehydrogenase: lpdA.
L-Tyrosine <=> 3-(4-Hydroxyphenyl)pyruvate. L-Tyrosine + 2-Oxoglutarate <=> 3-(4-Hydroxyphenyl)pyruvate + L-Glutamate (R00734, EC 2.6.1.9). Catalysed by histidinol-phosphate aminotransferase: hisC.
2-Oxoglutarate <=> Succinyl-CoA. 2-Oxoglutarate + CoA + NAD+ <=> Succinyl-CoA + CO2 + NADH + H+ (R08549, EC 1.2.1.105). Catalysed by dihydrolipoyl dehydrogenase: lpdA; 2-oxoglutarate dehydrogenase E2 component (dihydrolipoamide succinyltransferase): odhB (SCB73_08045).
Uroporphyrinogen I <=> Coproporphyrinogen I. Uroporphyrinogen I <=> Coproporphyrinogen I + 4 CO2 (R04972, EC 4.1.1.37). Catalysed by uroporphyrinogen decarboxylase: hemE.
L-Serine <=> Pyruvate. L-Serine <=> Pyruvate + Ammonia (R00220, EC 4.3.1.19). Catalysed by threonine dehydratase: ilvA (SCB73_11500).
O-Phospho-L-serine <=> 3-Phosphonooxypyruvate. O-Phospho-L-serine + 2-Oxoglutarate <=> 3-Phosphonooxypyruvate + L-Glutamate (R04173, EC 2.6.1.52). Catalysed by phosphoserine aminotransferase: serC (SCB73_14065).
Ammonia <=> L-Glutamine. L-Glutamine + H2O <=> L-Glutamate + Ammonia (R00256, EC 6.3.5.5). Catalysed by carbamoyl-phosphate synthase large subunit: carB; carbamoyl-phosphate synthase small subunit: carA.
D-Fructose 6-phosphate <=> D-Fructose 1,6-bisphosphate. ATP + D-Fructose 6-phosphate <=> ADP + D-Fructose 1,6-bisphosphate (R00756, EC 2.7.1.11). Catalysed by 6-phosphofructokinase 1: pfkA (SCB73_20700).
D-Glyceraldehyde 3-phosphate <=> Glycerone phosphate (R01015, EC 5.3.1.1). Catalysed by triosephosphate isomerase (TIM): tpiA (SCB73_15035).
2-Oxoadipate <=> Glutaryl-CoA. 2-Oxoadipate + CoA + NAD+ <=> Glutaryl-CoA + CO2 + NADH + H+ (R01933, EC 1.2.1.-). Catalysed by dihydrolipoyl dehydrogenase: lpdA; 2-oxoglutarate dehydrogenase E2 component (dihydrolipoamide succinyltransferase): odhB.
(S)-Malate <=> Fumarate. (S)-Malate <=> Fumarate + H2O (R01082, EC 4.2.1.2). Catalysed by fumarate hydratase, class II: fumC (SCB73_00430).
Succinate <=> Succinyl-CoA. ATP + Succinate + CoA <=> ADP + Orthophosphate + Succinyl-CoA (R00405, EC 6.2.1.5). Catalysed by succinyl-CoA synthetase alpha subunit: sucD (SCB73_17010); succinyl-CoA synthetase beta subunit: sucC (SCB73_12385).
L-Threonine <=> 2-Oxobutanoate. L-Threonine <=> 2-Oxobutanoate + Ammonia (R00996, EC 4.3.1.19). Catalysed by threonine dehydratase: ilvA.
Xanthosine 5'-phosphate <=> Xanthine. Xanthosine 5'-phosphate + Diphosphate <=> Xanthine + 5-Phospho-alpha-D-ribose 1-diphosphate (R02142, EC 2.4.2.8). Catalysed by hypoxanthine phosphoribosyltransferase: hpt (SCB73_04250).
Sulfate <=> Adenylyl sulfate. ATP + Sulfate <=> Diphosphate + Adenylyl sulfate (R00529, EC 2.7.7.4). Catalysed by sulfate adenylyltransferase subunit 2: cysD (SCB73_09345).
L-Asparagine <=> L-Aspartate. ATP + L-Aspartate + L-Glutamine + H2O <=> AMP + Diphosphate + L-Asparagine + L-Glutamate (R00578, EC 6.3.5.4). Catalysed by asparagine synthase (glutamine-hydrolysing): asnB (SCB73_12865).
5'-Phosphoribosyl-N-formylglycinamide <=> 2-(Formamido)-N1-(5'-phosphoribosyl)acetamidine. ATP + 5'-Phosphoribosyl-N-formylglycinamide + L-Glutamine + H2O <=> ADP + Orthophosphate + 2-(Formamido)-N1-(5'-phosphoribosyl)acetamidine + L-Glutamate (R04463, EC 6.3.5.3). Catalysed by phosphoribosylformylglycinamidine synthase: purL (SCB73_00135).
1-(5'-Phosphoribosyl)-5-amino-4-(N-succinocarboxamide)-imidazole <=> 1-(5'-Phosphoribosyl)-5-amino-4-imidazolecarboxamide. 1-(5'-Phosphoribosyl)-5-amino-4-(N-succinocarboxamide)-imidazole <=> Fumarate + 1-(5'-Phosphoribosyl)-5-amino-4-imidazolecarboxamide (R04559, EC 4.3.2.2). Catalysed by adenylosuccinate lyase: purB (SCB73_01740).
Enzyme N6-(dihydrolipoyl)lysine + NAD+ <=> Enzyme N6-(lipoyl)lysine + NADH + H+ (R07618, EC 1.8.1.4). Catalysed by dihydrolipoyl dehydrogenase: lpdA.

Name of this pathway: Biosynthesis of secondary metabolites - Flavobacterium oryzagri
KEGG pathway flk01110
Class: Pathway map
